# Cardiolipin Biosynthesis CL(22:5(7Z,10Z,13Z,16Z,19Z)/14:0/14:0/18:0) (SMP0229743)

Organism: Homo sapiens
Category: Metabolite Pathway / Metabolic

## Reactions among these elements
1. Dihydroxyacetone phosphate + NADH => Glycerol 3-phosphate + NAD; catalyst: Glycerol-3-phosphate dehydrogenase [NAD(+)], cytoplasmic (GPD1)
2. Clupanodonoyl-CoA + Glycerol 3-phosphate => Coenzyme A + LysoPA(22:5(7Z,10Z,13Z,16Z,19Z)/0:0); catalyst: Glycerol-3-phosphate acyltransferase (GPAM)

## Proteins
Glycerol-3-phosphate dehydrogenase [NAD(+)], cytoplasmic (GPD1, P21695); 1-Acyl-sn-glycerol-3-phosphate acyltransferase epsilon (AGPAT5, Q9NUQ2); Phosphatidate cytidylyltransferase 2 (CDS2, O95674); CDP-diacylglycerol--glycerol-3-phosphate 3-phosphatidyltransferase, mitochondrial (PGS1, Q32NB8); Phosphatidylglycerophosphatase and protein-tyrosine phosphatase 1 (PTPMT1, Q8WUK0); Cardiolipin synthase (CRLS1, Q9UJA2); Glycerol-3-phosphate acyltransferase

## Genes in the diagram
GPAM

## Metabolites
CDP-DG(14:0/18:0); Clupanodonoyl-CoA; Coenzyme A; Cytidine monophosphate; Cytidine triphosphate; Dihydroxyacetone phosphate; Glycerol 3-phosphate; Hydrogen Ion; LysoPA(22:5(7Z,10Z,13Z,16Z,19Z)/0:0); NAD; NADH; PA(22:5(7Z,10Z,13Z,16Z,19Z)/14:0); PG(16:0/16:0); Phosphate; Pyrophosphate; Tetradecanoyl-CoA ; Water

## Description
Cardiolipin (CL) is an important component of the inner mitochondrial membrane where it constitutes about 20% of the total lipid composition. It is essential for the optimal function of numerous enzymes that are involved in mitochondrial energy metabolism (Wikipedia). Cardiolipin biosynthesis occurs mainly in the mitochondria, but there also exists an alternative synthesis route for CDP-diacylglycerol that takes place in the endoplasmic reticulum. This second route may supplement this pathway. All membrane-localized enzymes are coloured dark green in the image. First, dihydroxyacetone phosphate (or glycerone phosphate) from glycolysis is used by the cytosolic enzyme glycerol-3-phosphate dehydrogenase [NAD(+)] to synthesize sn-glycerol 3-phosphate. Second, the mitochondrial outer membrane enzyme glycerol-3-phosphate acyltransferase esterifies an acyl-group to the sn-1 position of sn-glycerol 3-phosphate to form 1-acyl-sn-glycerol 3-phosphate (lysophosphatidic acid or LPA). Third, the enzyme 1-acyl-sn-glycerol-3-phosphate acyltransferase converts LPA into phosphatidic acid (PA or 1,2-diacyl-sn-glycerol 3-phosphate) by esterifying an acyl-group to the sn-2 position of the glycerol backbone. PA is then transferred to the inner mitochondrial membrane to continue cardiolipin synthesis. Fourth, magnesium-dependent phosphatidate cytidylyltransferase catalyzes the conversion of PA into CDP-diacylglycerol. Fifth, CDP-diacylglycerol--glycerol-3-phosphate 3-phosphatidyltransferase synthesizes phosphatidylglycerophosphate (PGP). Sixth, phosphatidylglycerophosphatase and protein-tyrosine phosphatase dephosphorylates PGP to form phosphatidylglycerol (PG). Last, cardiolipin synthase catalyzes the synthesis of cardiolipin by transferring a phosphatidyl group from a second CDP-diacylglycerol to PG. It requires a divalent metal cation cofactor.

## References
PMID 16678169, PMID 21173190, PMID 22409430, PMID 18238778, PMID 24549054, PMID 7772607, PMID 14702039, PMID 17974005